One subsystem of Path2Models BMID000000141206, a genome-scale metabolic model of Bacillus subtilis subsp. spizizenii (strain ATCC 23059 / NRRL B-14472 / W23): 17 reactions and 17 genes.
The model assigns no subsystems; reactions are grouped by the KEGG pathway of their KEGG reaction, so a group may be only a fragment of its pathway. Arrows are two-way because the pipeline did not curate directions.

1. ATP:L-aspartate 4-phosphotransferase, EC 2.7.2.4
   ATP + L-aspartate(1-) <=> 4-phosphonato-L-aspartic acid(2-) + ADP  (intracellular)
   Genes: BSUW23_01960 or BSUW23_08630 or BSUW23_13815
   KEGG R00480

2. L-Aspartate-4-semialdehyde:NADP+ oxidoreductase (phosphorylating), EC 1.2.1.11
   H(+) + 4-phosphonato-L-aspartic acid(2-) + NADPH <=> L-aspartate 4-semialdehyde + NADP(+) + phosphate  (intracellular)
   Genes: BSUW23_08625
   KEGG R02291

3. L-Homoserine:NAD+ oxidoreductase, EC 1.1.1.3
   H(+) + NADH(2-) + L-aspartate 4-semialdehyde <=> L-homoserine zwitterion + NAD(+)  (intracellular)
   Genes: BSUW23_15730
   KEGG R01773

4. L-homoserine:NADP+ oxidoreductase, EC 1.1.1.3
   H(+) + L-aspartate 4-semialdehyde + NADPH <=> L-homoserine zwitterion + NADP(+)  (intracellular)
   Genes: BSUW23_15730
   KEGG R01775

5. 2,3,4,5-Tetrahydrodipicolinate:NADP+ oxidoreductase, EC 1.3.1.26
   H(+) + NADPH + (S)-2,3-dihydrodipicolinate <=> (S)-2,3,4,5-tetrahydrodipicolinate(2-) + NADP(+)  (intracellular)
   Genes: BSUW23_11030
   KEGG R04199

6. LysW-gamma-L-alpha-aminoadipate 6-semialdehyde:NADP+ 6-oxidoreductase (phosphorylating), EC 1.2.1.-
   H(+) + LysW-gamma-L-alpha-aminoadipyl 6-phosphate + NADPH <=> 2 H(+) + LysW-gamma-L-alpha-aminoadipate 6-semialdehyde + NADP(+) + phosphate  (intracellular)
   Genes: BSUW23_18860
   KEGG R09777

7. 2,3,4,5-Tetrahydrodipicolinate:NAD+ oxidoreductase, EC 1.3.1.26
   H(+) + NADH(2-) + (S)-2,3-dihydrodipicolinate <=> (S)-2,3,4,5-tetrahydrodipicolinate(2-) + NAD(+)  (intracellular)
   Genes: BSUW23_11030
   KEGG R04198

8. Acetyl-CoA:L-2,3,4,5-tetrahydrodipicolinate N2-acetyltransferase, EC 2.3.1.89
   H2O + acetyl-CoA(4-) + (S)-2,3,4,5-tetrahydrodipicolinate(2-) <=> CoA + (S)-2-acetamido-6-oxopimelate(2-)  (intracellular)
   Genes: BSUW23_07285
   KEGG R04364

9. R04467, EC 2.6.1.-
   (S)-2-acetamido-6-oxopimelate(2-) + L-glutamate <=> N-acetyl-LL-2,6-diaminopimelate(1-) + 2-oxoglutarate  (intracellular)
   Genes: BSUW23_07195
   KEGG R04467

10. N6-Acetyl-LL-2,6-diaminoheptanedioate amidohydrolase, EC 3.5.1.47
   acetate + (2S,6S)-2,6-diaminopimelic acid dizwitterion <=> N-acetyl-LL-2,6-diaminopimelate(1-) + H2O  (intracellular)
   Genes: BSUW23_07290
   KEGG R02733

11. L-aspartate-4-semialdehyde hydro-lyase [adding pyruvate and cyclizing; (2S,4S)-4-hydroxy-2,3,4,5-tetrahydrodipicolinate-forming], EC 4.3.3.-, 4.3.3.7
   pyruvate + L-aspartate 4-semialdehyde <=> H(+) + H2O + (4S)-4-hydroxy-2,3,4,5-tetrahydro-(2S)-dipicolinate  (intracellular)
   Genes: BSUW23_08635
   KEGG R10147

12. UDP-N-acetylmuramoyl-L-alanyl-D-glutamyl-meso-2,6-diaminoheptanedioate:D-alanyl-D-alanine ligase(ADP-forming), EC 6.3.2.10, 6.3.2.15
   H(+) + UDP-N-acetylmuramoyl-L-alanyl-D-glutamyl-6-carboxy-L-lysyl-D-alanyl-D-alanine + ADP + phosphate <=> UDP-N-acetylmuramoyl-L-alanyl-D-gamma-glutamyl-meso-2,6-diaminoheptanedioate(4-) + ATP + D-alanyl-D-alanine  (intracellular)
   Genes: BSUW23_02380
   KEGG R04617

13. UDP-N-acetylmuramoyl-L-alanyl-D-glutamate:(L)-meso-2,6-diaminoheptanedioate gamma-ligase (ADP-forming), EC 6.3.2.13
   H(+) + UDP-N-acetylmuramoyl-L-alanyl-D-gamma-glutamyl-meso-2,6-diaminoheptanedioate(4-) + ADP + phosphate <=> ATP + meso-2,6-diaminopimelic acid dizwitterion + UDP-N-acetylmuramoyl-L-alanyl-D-glutamate(4-)  (intracellular)
   Genes: BSUW23_07815
   KEGG R02788

14. LL-2,6-Diaminoheptanedioate 2-epimerase, EC 5.1.1.7
   (2S,6S)-2,6-diaminopimelic acid dizwitterion <=> meso-2,6-diaminopimelic acid dizwitterion  (intracellular)
   Genes: BSUW23_15685
   KEGG R02735

15. meso-2,6-diaminoheptanedioate carboxy-lyase (L-lysine-forming), EC 4.1.1.20
   H(+) + meso-2,6-diaminopimelic acid dizwitterion <=> CO(2) + L-lysinium(1+)  (intracellular)
   Genes: BSUW23_11470
   KEGG R00451

16. N-Succinyl-LL-2,6-diaminoheptanedioate amidohydrolase, EC 3.5.1.18
   succinate(2-) + (2S,6S)-2,6-diaminopimelic acid dizwitterion <=> N-(3-carboxylatopropionyl)-LL-2,6-diaminopimelate(2-) + H2O  (intracellular)
   Genes: BSUW23_14530
   KEGG R02734

17. 2-Hydroxybutane-1,2,4-tricarboxylate hydro-lyase, EC 4.2.1.114, 4.2.1.36, 4.2.1.79
   H2O + but-1-ene-1,2,4-tricarboxylate <=> (2R)-homocitrate  (intracellular)
   Genes: BSUW23_09250
   KEGG R03444

Genes: BSUW23_01960, BSUW23_08630, BSUW23_13815, BSUW23_08625, BSUW23_15730, BSUW23_02380, BSUW23_08635, BSUW23_11030, BSUW23_07285, BSUW23_07195, BSUW23_07290, BSUW23_14530, BSUW23_15685, BSUW23_11470, BSUW23_07815, BSUW23_09250, BSUW23_18860

Subsystem: Lysine biosynthesis